One subsystem of m9-EX_glyc_e:5.0-deletion_Ar1Context_Model (extrevaro/e-merlin), a genome-scale metabolic model of Escherichia coli str. K-12 substr. MG1655: 28 reactions and 33 genes.
The model file names no subsystems; reactions are grouped by the subsystem or pathway that their identifiers have in BiGG, VMH, KEGG or MetaCyc, so a group may be only a fragment of its pathway.

1. Aminobutyraldehyde dehydrogenase, EC 1.2.1.-, 1.2.1.19, 1.2.1.3
   4-Aminobutanal + H2O + NAD+ → 4-Aminobutanoate + 2 H+ + NADH  (cytosol)
   Genes: patD

2. 4-aminobutyrate transaminase, EC 2.6.1.19
   4-Aminobutanoate + 2-Oxoglutarate → L-Glutamate + Succinic semialdehyde  (cytosol)
   Genes: puuE or gabT

3. N-acetylglutamate synthase, EC 2.3.1.1
   Acetyl-CoA + L-Glutamate → N-Acetyl-L-glutamate + CoA + H+  (cytosol)
   Genes: argA

4. Acetylglutamate kinase, EC 2.7.2.8
   N-Acetyl-L-glutamate + ATP C10H12N5O13P3 → N-Acetyl-L-glutamyl 5-phosphate + ADP C10H12N5O10P2  (cytosol)
   Genes: argB

5. N-acetyl-g-glutamyl-phosphate reductase, EC 1.2.1.38
   N-Acetyl-L-glutamate 5-semialdehyde + NADP+ + Phosphate ⇌ N-Acetyl-L-glutamyl 5-phosphate + H+ + NADPH  (cytosol)
   Genes: argC

6. Acetylornithine transaminase, EC 2.6.1.11
   N2-Acetyl-L-ornithine + 2-Oxoglutarate ⇌ N-Acetyl-L-glutamate 5-semialdehyde + L-Glutamate  (cytosol)
   Genes: astC or argD

7. Glutamate 5-kinase, EC 2.7.2.11
   ATP C10H12N5O13P3 + L-Glutamate → ADP C10H12N5O10P2 + L-Glutamate 5-phosphate  (cytosol)
   Genes: proB

8. Glutamate-5-semialdehyde dehydrogenase, EC 1.2.1.41
   L-Glutamate 5-phosphate + H+ + NADPH → L-Glutamate 5-semialdehyde + NADP+ + Phosphate  (cytosol)
   Genes: proA

9. L-glutamate 5-semialdehyde dehydratase (spontaneous)
   L-Glutamate 5-semialdehyde → 1-Pyrroline-5-carboxylate + H+ + H2O  (cytosol)
   Genes: none (spontaneous)

10. 1-pyrroline-5-carboxylate dehydrogenase, EC 1.2.1.88, 1.5.1.12
   1-Pyrroline-5-carboxylate + 2 H2O + NAD+ → L-Glutamate + H+ + NADH  (cytosol)
   Genes: putA

11. Pyrroline-5-carboxylate reductase, EC 1.5.1.2
   1-Pyrroline-5-carboxylate + 2 H+ + NADPH → NADP+ + L-Proline  (cytosol)
   Genes: proC

12. Proline dehydrogenase, EC 1.5.-.-, 1.5.99.8
   FAD + L-Proline → 1-Pyrroline-5-carboxylate + FADH2 + H+  (cytosol)
   Genes: putA

13. Gamma-hydroxybutyrate dehydrogenase (NADH), EC 1.1.1.61
   H+ + NADH + Succinic semialdehyde ⇌ Gamma-hydroxybutyrate + NAD+  (cytosol)
   Genes: yihU

14. Succinate-semialdehyde dehydrogenase (NAD), EC 1.2.1.16, 1.2.1.24
   H2O + NAD+ + Succinic semialdehyde → 2 H+ + NADH + Succinate  (cytosol)
   Genes: sad

15. Succinate-semialdehyde dehydrogenase (NADP), EC 1.2.1.16, 1.2.1.79
   H2O + NADP+ + Succinic semialdehyde → 2 H+ + NADPH + Succinate  (cytosol)
   Genes: sad or gabD

16. Acetylornithine deacetylase, EC 3.5.1.14, 3.5.1.16
   N2-Acetyl-L-ornithine + H2O → Acetate + Ornithine  (cytosol)
   Genes: argE

17. Ornithine Decarboxylase, EC 4.1.1.17
   H+ + Ornithine → CO2 + Putrescine  (cytosol)
   Genes: speF or speC

18. Spermidine synthase, EC 2.5.1.16
   S-Adenosylmethioninamine + Putrescine → 5-Methylthioadenosine + H+ + Spermidine  (cytosol)
   Genes: speE

19. Methylthioadenosine nucleosidase, EC 3.2.2.16, 3.2.2.9
   5-Methylthioadenosine + H2O → 5-Methylthio-D-ribose + Adenine  (cytosol)
   Genes: mtn

20. Ornithine carbamoyltransferase, EC 2.1.3.3
   Carbamoyl phosphate + Ornithine ⇌ L-Citrulline + H+ + Phosphate  (cytosol)
   Genes: argF or argI

21. Argininosuccinate synthase, EC 6.3.4.5
   L-Aspartate + ATP C10H12N5O13P3 + L-Citrulline → AMP C10H12N5O7P + N(omega)-(L-Arginino)succinate + H+ + Diphosphate  (cytosol)
   Genes: argG

22. Argininosuccinate lyase, EC 4.3.2.1
   N(omega)-(L-Arginino)succinate ⇌ L-Arginine + Fumarate  (cytosol)
   Genes: argH

23. Agmatinase, EC 3.5.3.11
   Agmatine + H2O → Putrescine + Urea CH4N2O  (cytosol)
   Genes: speB

24. Adenosylmethionine decarboxylase, EC 4.1.1.50
   S-Adenosyl-L-methionine + H+ → S-Adenosylmethioninamine + CO2  (cytosol)
   Genes: speD

25. Aminopeptidase (pro-gly)
   H2O + L-Prolinylglycine → Glycine + L-Proline  (cytosol)
   Genes: pepD or pepN or pepB or pepA

26. Succinylarginine dihydrolase, EC 3.5.3.23
   2 H+ + 2 H2O + N2-Succinyl-L-arginine → CO2 + 2 Ammonium + N2-Succinyl-L-ornithine  (cytosol)
   Genes: astB

27. Succinylglutamic semialdehyde dehydrogenase, EC 1.2.1.71
   H2O + NAD+ + N2-Succinyl-L-glutamate 5-semialdehyde → 2 H+ + NADH + N2-Succinyl-L-glutamate  (cytosol)
   Genes: astD

28. Succinylglutamate desuccinylase, EC 3.5.1.96
   H2O + N2-Succinyl-L-glutamate → L-Glutamate + Succinate  (cytosol)
   Genes: astE

Genes: puuE, gabT, patD, argB, argA, argE, astC, argD, speB, argC, speD, pepD, pepN, pepB, pepA, argH, argG, yihU, proA, proB, mtn, speF, speC, putA, proC, argF, argI, astB, astE, astD, speE, sad, gabD

Subsystem: Arginine and proline metabolism